iVS941_fixed (DanniD3/REI601M_lokaverkefni): Riboflavin metabolism
Organism: an organism or community that the file does not name
3 reactions.
The model file names no subsystems; reactions are grouped by the subsystem or pathway that their identifiers have in BiGG, VMH, KEGG or MetaCyc, so a group may be only a fragment of its pathway.

1. acid phosphatase FMN (ACP1_FMN), EC 3.1.3.102, 3.1.3.2
   H2O + FMN C17H19N4O9P -> Phosphate + Riboflavin C17H20N4O6  (cytoplasm)

2. 2,5-diamino-6-ribosylamino-43H-pyrimidinone 5-phosphate reductase nadph (DROPPRy)
   H+ + NADPH + 2 5 Diamino 6 hydroxy 4 5 phosphoribosylamino pyrimidine C9H14N5O8P -> NADP+ + 2 5 diamino 6 ribitylamino 4 3H pyrimidinone 5 phosphate C9H16N5O8P  (cytoplasm)

3. 2,5-diamino-6-ribitylamino-43H-pyrimidinone 5-phosphate deaminase (DRTPPD)
   H+ + H2O + 2 5 diamino 6 ribitylamino 4 3H pyrimidinone 5 phosphate C9H16N5O8P -> Ammonium + 5-Amino-6-(5'-phosphoribitylamino)uracil  (cytoplasm)